SRR9274620.asm1 (Gibbons-Lab/2021_microbiome_course_data): Transport, solvent extrusion
Organism: an organism or community that the file does not name
3 reactions and 2 genes.
The model file names no subsystems; reactions are grouped by the subsystem or pathway that their identifiers have in BiGG, VMH, KEGG or MetaCyc, so a group may be only a fragment of its pathway.

1. Chloramphenicol extrusion via ABC system (CMtexabc)
   ATP [cytosol] + Chloramphenicol [cytosol] + H2O [cytosol] -> ADP [cytosol] + Chloramphenicol [extracellular space] + H+ [cytosol] + Phosphate [cytosol]
   Genes: k141_34_430

2. Formaldehyde extrusion  pp (FALDtpp2)
   Formaldehyde [cytosol] + H+ [periplasm] -> Formaldehyde [periplasm] + H+ [cytosol]
   Genes: k141_34_144

3. Phenylethanol extrusiont via ABC system (PEALtabc)
   ATP [cytosol] + H2O [cytosol] + Phenylethyl alcohol [cytosol] -> ADP [cytosol] + H+ [cytosol] + Phenylethyl alcohol [extracellular space] + Phosphate [cytosol]
   Genes: k141_34_430

Genes: k141_34_430, k141_34_144